A KEGG organism pathway
Organism: Bacillus anthracis A0248 (Prokaryotes > Bacteria > Bacilli > Bacillus)
Derived from the reference map by orthology, which does not show that the pathway is active here.

[Genes]
- BAA_3700: putative DNA polymerase III, epsilon subunit [K02342; EC 2.7.7.7]
- dnaE (BAA_4860): DNA polymerase III, alpha subunit [K02337; EC 2.7.7.7]
- polC (BAA_3979): DNA polymerase III, alpha subunit, Gram-positive type [K03763; EC 2.7.7.7]
- dnaX (BAA_0026): DNA polymerase III, gamma and tau subunits [K02343; EC 2.7.7.7]
- holB (BAA_0040): DNA polymerase III, delta prime subunit [K02341; EC 2.7.7.7]
- holA (BAA_4567): DNA polymerase III, delta subunit [K02340; EC 2.7.7.7]
- dnaN1 (BAA_0002): DNA polymerase III, beta subunit [K02338; EC 2.7.7.7]
- dnaN2 (BAA_2748): DNA polymerase III, beta subunit [K02338; EC 2.7.7.7]
- BAA_1035: putative replicative DNA helicase [K02314; EC 5.6.2.3]
- dnaB_2 (BAA_5752): replicative DNA helicase [K02314; EC 5.6.2.3]
- dnaG (BAA_4537): DNA primase [K02316; EC 2.7.7.101]
- ssb2 (BAA_2229): single-stranded DNA-binding protein [K03111]
- ssb1 (BAA_5757): single-stranded DNA-binding protein [K03111]
- rnhA (BAA_1695): ribonuclease H [K03469; EC 3.1.26.4]
- BAA_1699: conserved domain protein [K03469; EC 3.1.26.4]
- rnhB (BAA_3998): ribonuclease HII [K03470; EC 3.1.26.4]
- rnhC (BAA_4809): ribonuclease HIII [K03471; EC 3.1.26.4]
- polA (BAA_4842): DNA polymerase I [K02335; EC 2.7.7.7]
- ligA (BAA_0360): DNA ligase, NAD-dependent [K01972; EC 6.5.1.2]

This pathway is DNA replication - Bacillus anthracis A0248.
KEGG pathway bai03030
Class: Genetic Information Processing > Replication and repair
